1167 (emmaatlls/git_repository_emma): Methylglyoxal Metabolism
Organism: an organism or community that the file does not name
6 reactions and 13 genes.
The model file names no subsystems; reactions are grouped by the subsystem or pathway that their identifiers have in BiGG, VMH, KEGG or MetaCyc, so a group may be only a fragment of its pathway.

- Dihydroxyacetone phosphate -> Methylglyoxal + Phosphate in the cytosol. Methylglyoxal synthase (EC 4.2.3.3), encoded by BDLOJB_00781 or BDLOJB_04659 (can also be spontaneous). Rhea 17937, 17938; KEGG R01016; MetaNetX MNXR101551.
- H+ + Methylglyoxal + NADPH -> Acetol cytosol + NADP+ in the cytosol. Aldose reductase (methylglyoxal) (EC 1.1.1.-), encoded by BDLOJB_01595 or BDLOJB_01607 or BDLOJB_01886 or BDLOJB_02205 or BDLOJB_02334. Rhea 27986, 27987; KEGG R02528; MetaNetX MNXR95788.
- H2O + Methylglyoxal -> H+ + D-Lactate in the cytosol. Glyoxalase III (EC 4.2.1.130), encoded by BDLOJB_02255. Rhea 27754, 27755; KEGG R09796; MetaNetX MNXR100354.
- H+ + Methylglyoxal + NADPH -> L-Lactaldehyde + NADP+ in the cytosol. L-Lactaldehyde:NADP+ 1-oxidoreductase (EC 1.1.1.283, 1.2.1.49), encoded by BDLOJB_01599. Rhea 21748, 21749; KEGG R02260; MetaNetX MNXR101010.
- Reduced glutathione + Methylglyoxal -> (R)-S-Lactoylglutathione in the cytosol. Lactoylglutathione lyase (EC 4.4.1.5), encoded by BDLOJB_01229 or BDLOJB_01557 or BDLOJB_04611. Rhea 19069, 19070; KEGG R02530; MetaNetX MNXR100355.
- H2O + (R)-S-Lactoylglutathione -> Reduced glutathione + H+ + D-Lactate in the cytosol. Hydroxyacylglutathione hydrolase (EC 3.1.2.6), encoded by BDLOJB_01185 or BDLOJB_04611. Rhea 25245, 25246; KEGG R01736; MetaNetX MNXR100353.